A KEGG organism pathway
Organism: Sphingomonas sp. LK11 (Prokaryotes > Bacteria > Alphaproteobacteria > Sphingomonas)
Projected from a reference pathway through KEGG orthologs, so not all of it need apply to this organism.

[Reaction sequence 1]
1. Pantothenate => D-4'-Phosphopantothenate. ATP + Pantothenate <=> ADP + D-4'-Phosphopantothenate (R03018, EC 2.7.1.33). Catalysed by type III pantothenate kinase: AV944_12870.
2. D-4'-Phosphopantothenate => (R)-4'-Phosphopantothenoyl-L-cysteine. CTP + D-4'-Phosphopantothenate + L-Cysteine <=> CMP + Diphosphate + (R)-4'-Phosphopantothenoyl-L-cysteine (R04231, EC 6.3.2.5). Catalysed by phosphopantothenoylcysteine decarboxylase / phosphopantothenate---cysteine ligase: AV944_06455.
3. (R)-4'-Phosphopantothenoyl-L-cysteine => Pantetheine 4'-phosphate. (R)-4'-Phosphopantothenoyl-L-cysteine <=> Pantetheine 4'-phosphate + CO2 (R03269, EC 4.1.1.36). Catalysed by phosphopantothenoylcysteine decarboxylase / phosphopantothenate---cysteine ligase: AV944_06455.
4. Pantetheine 4'-phosphate <=> Dephospho-CoA. ATP + Pantetheine 4'-phosphate <=> Diphosphate + Dephospho-CoA (R03035, EC 2.7.7.3). Catalysed by pantetheine-phosphate adenylyltransferase: AV944_04795.
5. Dephospho-CoA => CoA. ATP + Dephospho-CoA <=> ADP + CoA (R00130, EC 2.7.1.24). Catalysed by dephospho-CoA kinase: AV944_02325.

[Reaction sequence 2 (genes listed for only part of it)]
1. L-Valine <=> 3-Methyl-2-oxobutanoic acid. L-Valine + 2-Oxoglutarate <=> 3-Methyl-2-oxobutanoic acid + L-Glutamate (R01214, EC 2.6.1.42). Catalysed by branched-chain amino acid aminotransferase: AV944_08410.
2. 3-Methyl-2-oxobutanoic acid => 2-Dehydropantoate. 5,10-Methylenetetrahydrofolate + 3-Methyl-2-oxobutanoic acid + H2O <=> Tetrahydrofolate + 2-Dehydropantoate (R01226, EC 2.1.2.11). Catalysed by 3-methyl-2-oxobutanoate hydroxymethyltransferase: AV944_11655.
3. 2-Dehydropantoate <=> (R)-Pantoate. Reaction R02472. No gene is listed for this step.
4. New starting compound: L-Aspartate => beta-Alanine. Reaction R00489. No gene is listed for this step.
5. (R)-Pantoate + beta-Alanine => Pantothenate. ATP + (R)-Pantoate + beta-Alanine <=> AMP + Diphosphate + Pantothenate (R02473, EC 6.3.2.1). Catalysed by pantoate--beta-alanine ligase: AV944_05280.

[Further reactions]
- Pantetheine 4'-phosphate <=> Dephospho-CoA. Dephospho-CoA + H2O <=> Pantetheine 4'-phosphate + AMP (R03036, EC 3.6.1.9). Catalysed by nucleoside triphosphate diphosphatase: mazG (AV944_11270).
- CoA + Apo-[acyl-carrier protein] => Acyl-carrier protein + Adenosine 3',5'-bisphosphate. CoA + Apo-[acyl-carrier protein] <=> Adenosine 3',5'-bisphosphate + Acyl-carrier protein (R01625, EC 2.7.8.7, 2.7.8.-). Catalysed by holo-[acyl-carrier protein] synthase: AV944_02840; 4'-phosphopantetheinyl transferase: AV944_07085.
- Pyruvate => (S)-2-Acetolactate. (S)-2-Acetolactate + CO2 <=> 2 Pyruvate (R00226, EC 2.2.1.6). Catalysed by acetolactate synthase I/II/III large subunit: AV944_14185, AV944_07490; acetolactate synthase I/III small subunit: AV944_14190.
- (S)-2-Acetolactate => (R)-2,3-Dihydroxy-3-methylbutanoate. (R)-2,3-Dihydroxy-3-methylbutanoate + NADP+ <=> (S)-2-Acetolactate + NADPH + H+ (R04439, EC 1.1.1.86). Catalysed by ketol-acid reductoisomerase: AV944_14195.
- (R)-2,3-Dihydroxy-3-methylbutanoate => 3-Methyl-2-oxobutanoic acid. (R)-2,3-Dihydroxy-3-methylbutanoate <=> 3-Methyl-2-oxobutanoic acid + H2O (R04441, EC 4.2.1.9). Catalysed by dihydroxy-acid dehydratase: AV944_11540.
- Pantetheine => Pantetheine 4'-phosphate. ATP + Pantetheine <=> ADP + Pantetheine 4'-phosphate (R02971, EC 2.7.1.33). Catalysed by type III pantothenate kinase: AV944_12870.
- N-((R)-Pantothenoyl)-L-cysteine => (R)-4'-Phosphopantothenoyl-L-cysteine. ATP + N-((R)-Pantothenoyl)-L-cysteine <=> ADP + (R)-4'-Phosphopantothenoyl-L-cysteine (R04391, EC 2.7.1.33). Catalysed by type III pantothenate kinase: AV944_12870.

Name of this pathway: Pantothenate and CoA biosynthesis - Sphingomonas sp. LK11
KEGG pathway splk00770
Class: Metabolism > Metabolism of cofactors and vitamins

[Modules complete in this genome]
- Valine/isoleucine biosynthesis, pyruvate => valine / 2-oxobutanoate => isoleucine (M00019)
- Coenzyme A biosynthesis, pantothenate => CoA (M00120)
